One subsystem of KBase model GCF_000011985.1, a genome-scale metabolic model of Lactobacillus acidophilus NCFM: 6 reactions and 13 genes.
The model file names no subsystems; reactions are grouped by the subsystem or pathway that their identifiers have in BiGG, VMH, KEGG or MetaCyc, so a group may be only a fragment of its pathway.

1. Lactose galactohydrolase, EC 3.2.1.108, 3.2.1.23
   H2O + LACT <-> D-Glucose + Galactose  (cytosol)
   Genes: LBA1467 or (LBA1364 and LBA1462) or LBA1468

2. Maltodextrin glucosidase (maltopentaose)
   H2O + Maltopentaose <-> D-Glucose + Maltotetraose  (cytosol)
   Genes: LBA1872

3. Maltodextrin glucosidase (maltohexaose)
   H2O + Maltohexaose <-> D-Glucose + Maltopentaose  (cytosol)
   Genes: LBA1872

4. Maltodextrin glucosidase (maltotetraose)
   H2O + Maltotetraose <-> D-Glucose + Amylotriose  (cytosol)
   Genes: LBA1872

5. Maltodextrin glucosidase (maltoheptaose)
   H2O + Maltoheptaose <-> D-Glucose + Maltohexaose  (cytosol)
   Genes: LBA1872

6. Arbutin 6-phosphate glucohydrolase, EC 3.2.1.86
   H2O + Arbutin-6P <-> D-glucose-6-phosphate + Quinol  (cytosol)
   Genes: LBA1574 and LBA0726 and LBA1366 and LBA0225 and LBA0881 and LBA0874 and LBA1706 and LBA0885

Genes: LBA1872, LBA1467, LBA1364, LBA1462, LBA1468, LBA1574, LBA0726, LBA1366, LBA0225, LBA0881, LBA0874, LBA1706, LBA0885

Subsystem: Alternate Carbon Metabolism